SRR9275445.asm1 (Gibbons-Lab/2021_microbiome_course_data): Sterol Biosynthesis
Organism: an organism or community that the file does not name
4 reactions and 1 gene.
The model file names no subsystems; reactions are grouped by the subsystem or pathway that their identifiers have in BiGG, VMH, KEGG or MetaCyc, so a group may be only a fragment of its pathway.

- CoA + R Mevalonate + 2 NADP+ <-> 2 H+ + Hydroxymethylglutaryl CoA + 2 NADPH in the cytosol. Hydroxymethylglutaryl CoA reductase (EC 1.1.1.34), no gene assigned.
- ATP + R Mevalonate -> R 5 Phosphomevalonate + ADP + H+ in the cytosol. Mevalonate kinase  atp (EC 2.7.1.36), encoded by k141_65_42.
- R 5 Phosphomevalonate + ATP -> R 5 Diphosphomevalonate + ADP in the cytosol. Phosphomevalonate kinase (EC 2.7.4.2), no gene assigned.
- R 5 Diphosphomevalonate + ATP -> ADP + CO2 + Isopentenyl diphosphate + Phosphate in the cytosol. Diphosphomevalonate decarboxylase (EC 4.1.1.33), no gene assigned.